One subsystem of Lactobacillus pentosus KCA1 (Tjmoutinho/Lactobacillus), a genome-scale metabolic model of Lactiplantibacillus pentosus KCA1: 16 reactions and 16 genes.
The model file names no subsystems; reactions are grouped by the subsystem or pathway that their identifiers have in BiGG, VMH, KEGG or MetaCyc, so a group may be only a fragment of its pathway.

1. ATP:shikimate 3-phosphotransferase, EC 2.7.1.71
   ATP + Shikimate <-> ADP + H+ + 3-phosphoshikimate  (cytosol)
   Genes: 1136177_._4_._peg_._1345

2. Phosphoenolpyruvate:3-phosphoshikimate 5-O-(1-carboxyvinyl)-transferase, EC 2.5.1.19
   Phosphoenolpyruvate + 3-phosphoshikimate -> Phosphate + 5-O--1-Carboxyvinyl-3-phosphoshikimate  (cytosol)

3. 5-O-(1-Carboxyvinyl)-3-phosphoshikimate phosphate-lyase (chorismate-forming), EC 4.2.3.5
   5-O--1-Carboxyvinyl-3-phosphoshikimate -> Phosphate + Chorismate  (cytosol)
   Genes: 1136177_._4_._peg_._1349

4. Chorismate pyruvate-lyase (amino-accepting), EC 4.1.3.27
   L-Glutamine + Chorismate -> Pyruvate + L-Glutamate + H+ + Anthranilate  (cytosol)
   Genes: 1136177_._4_._peg_._1023

5. N-(5-Phospho-D-ribosyl)anthranilate:pyrophosphate phosphoribosyl-transferase, EC 2.4.2.18
   Anthranilate + PRPP -> PPi + H+ + N-5-phosphoribosyl-anthranilate  (cytosol)
   Genes: 1136177_._4_._peg_._1025

6. N-(5-Phospho-beta-D-ribosyl)anthranilate ketol-isomerase, EC 5.3.1.24
   N-5-phosphoribosyl-anthranilate <-> 1-(2-carboxyphenylamino)-1-deoxyribulose 5-phosphate  (cytosol)
   Genes: 1136177_._4_._peg_._1027

7. 1-(2-Carboxyphenylamino)-1-deoxy-D-ribulose-5-phosphate carboxy-lyase(cyclizing), EC 4.1.1.48
   H+ + 1-(2-carboxyphenylamino)-1-deoxyribulose 5-phosphate -> H2O + CO2 + Indoleglycerol phosphate  (cytosol)
   Genes: 1136177_._4_._peg_._1026

8. (1S,2R)-1-C-(indol-3-yl)glycerol 3-phosphate D-glyceraldehyde-3-phosphate-lyase, EC 4.1.2.8, 4.2.1.20
   Indoleglycerol phosphate <-> Glyceraldehyde3-phosphate + indol  (cytosol)
   Genes: 1136177_._4_._peg_._1028 and 1136177_._4_._peg_._1029

9. L-serine hydro-lyase (adding indole; L-tryptophan-forming), EC 4.2.1.122, 4.2.1.20
   L-Serine + indol -> H2O + L-Tryptophan  (cytosol)
   Genes: 1136177_._4_._peg_._1028 and 1136177_._4_._peg_._1029

10. chorismate pyruvate-lyase (amino-accepting; anthranilate-forming), EC 4.1.3.27
   NH3 + Chorismate -> H2O + Pyruvate + H+ + Anthranilate  (cytosol)
   Genes: 1136177_._4_._peg_._1023

11. Prephenate:NAD+ oxidoreductase(decarboxylating), EC 1.3.1.12
   NAD + Prephenate -> NADH + CO2 + p-hydroxyphenylpyruvate  (cytosol)
   Genes: 1136177_._4_._peg_._1346

12. Prephenate:NADP+ oxidoreductase(decarboxylating), EC 1.3.1.13
   NADP + Prephenate -> NADPH + CO2 + p-hydroxyphenylpyruvate  (cytosol)
   Genes: 1136177_._4_._peg_._1346

13. Shikimate:NADP+ 3-oxidoreductase, EC 1.1.1.25, 1.1.1.282
   NADP + Shikimate <-> NADPH + H+ + 3-Dehydroshikimate  (cytosol)
   Genes: 1136177_._4_._peg_._476 or (1136177_._4_._peg_._2914 or 1136177_._4_._peg_._2917 or 1136177_._4_._peg_._2918)

14. Phosphoenolpyruvate:D-erythrose-4-phosphate C-(1-carboxyvinyl)transferase (phosphate hydrolysing, 2-carboxy-2-oxoethyl-forming), EC 2.5.1.54, 4.1.2.15
   H2O + Phosphoenolpyruvate + D-Erythrose4-phosphate -> Phosphate + DAHP  (cytosol)
   Genes: 1136177_._4_._peg_._477

15. 2-Dehydro-3-deoxy-D-arabino-heptonate 7-phosphate phosphate-lyase (cyclyzing), EC 4.2.3.4
   DAHP -> Phosphate + 5-Dehydroquinate  (cytosol)
   Genes: 1136177_._4_._peg_._478

16. 3-Dehydroquinate hydro-lyase, EC 4.2.1.10
   5-Dehydroquinate -> H2O + 3-Dehydroshikimate  (cytosol)
   Genes: 1136177_._4_._peg_._2913

Subsystem: Phenylalanine, tyrosine and tryptophan biosynthesis